One subsystem of Klebsiella_SEED_model (itsamit/GCM), a genome-scale metabolic model of an organism or community that the file does not name: 4 reactions and 3 genes.
The model file names no subsystems; reactions are grouped by the subsystem or pathway that their identifiers have in BiGG, VMH, KEGG or MetaCyc, so a group may be only a fragment of its pathway.

1. glutamate racemase, EC 5.1.1.3
   L-Glutamate <-> D-Glutamate  (cytosol_0)
   Genes: fig|6666666.1000593.peg.834 or fig|6666666.1000593.peg.778

2. D glutamate hydro lyase cyclizing 5 oxo D proline forming, EC 4.2.1.48
   D-Glutamate <-> H2O + 5-Oxo-D-proline  (cytosol_0)
   Genes: fig|6666666.1000593.peg.4735

3. UDP-N-acetylmuramoyl-L-alanine:D-glutamate ligase(ADP-forming), EC 6.3.2.9
   ATP + D-Glutamate + UDP-N-acetylmuramoyl-L-alanine -> ADP + H+ + Phosphate + UDP-N-acetylmuramoyl-L-alanyl-D-glutamate  (cytosol_0)
   Genes: unknown gene

4. UDP-N-acetylmuramate:L-alanine ligase (ADP-forming), EC 6.3.2.8
   ATP + UDP-MurNAc + L-Alanine -> ADP + H+ + Phosphate + UDP-N-acetylmuramoyl-L-alanine  (cytosol_0)
   Genes: unknown gene

Subsystem: D-Glutamine and D-glutamate metabolism